EMBL GEMs Paenibacillus ihumii AT5: Nucleotide Salvage Pathway
Organism: Paenibacillus ihumii AT5
89 reactions and 59 genes.
The model file names no subsystems; reactions are grouped by the subsystem or pathway that their identifiers have in BiGG, VMH, KEGG or MetaCyc, so a group may be only a fragment of its pathway.

1. 2',3'-cyclic-nucleotide phosphodiesterase (UMP) (periplasm), EC 3.1.4.16
   2',3'-Cyclic UMP + H2O => 3'-UMP + H+  (periplasm)
   Genes: WP_055106251.1

2. 3'-nucleotidase (UMP) (periplasm), EC 3.1.3.6
   3'-UMP + H2O => Phosphate + Uridine  (periplasm)
   Genes: WP_055106251.1

3. 2',3'-cyclic-nucleotide phosphodiesterase (CMP) (periplasm), EC 3.1.4.16
   2',3'-Cyclic CMP + H2O => 3'-cmp + H+  (periplasm)
   Genes: WP_055106251.1

4. 3'-nucleotidase (CMP) (periplasm), EC 3.1.3.6
   3'-cmp + H2O => Cytidine + Phosphate  (periplasm)
   Genes: WP_055106251.1

5. 2',3'-cyclic-nucleotide phosphodiesterase (AMP) (periplasm), EC 3.1.4.16
   2',3'-Cyclic AMP + H2O => 3'-AMP + H+  (periplasm)
   Genes: WP_055106251.1

6. 3'-nucleotidase (AMP) (periplasm), EC 3.1.3.6
   3'-AMP + H2O => Adenosine + Phosphate  (periplasm)
   Genes: WP_055106251.1

7. 2',3'-cyclic-nucleotide phosphodiesterase (GMP) (periplasm), EC 3.1.4.16
   2',3'-Cyclic GMP + H2O => 3'-GMP + H+  (periplasm)
   Genes: WP_055106251.1

8. 3'-nucleotidase (GMP) (periplasm), EC 3.1.3.6
   3'-GMP + H2O => Guanosine + Phosphate  (periplasm)
   Genes: WP_055106251.1

9. Adenylate kinase, EC 2.7.4.3
   AMP + ATP <=> 2 ADP  (cytosol)
   Genes: WP_055105090.1

10. ATP amine hydrolysis (spontaneous), EC 3.5.4.18
   ATP + H+ + H2O => ITP + Ammonium  (cytosol)
   Genes: none (spontaneous)

11. Nucleoside-triphosphatase (ITP), EC 3.6.1.5
   H2O + ITP => H+ + IDP + Phosphate  (cytosol)
   Genes: WP_055107594.1

12. Nucleoside triphosphate pyrophosphorylase (itp), EC 3.6.1.8
   H2O + ITP => H+ + IMP + Diphosphate  (cytosol)
   Genes: WP_055105395.1

13. Cytidylate kinase (CMP), EC 2.7.4.25
   ATP + CMP <=> ADP + CDP  (cytosol)
   Genes: WP_083484947.1

14. Nucleoside-diphosphate kinase (ATP:CDP), EC 2.7.4.6
   ATP + CDP <=> ADP + CTP  (cytosol)
   Genes: WP_055107769.1

15. Nucleoside-triphosphatase (CTP), EC 3.6.1.5
   CTP + H2O => CDP + H+ + Phosphate  (cytosol)
   Genes: WP_055107594.1

16. Ribonucleoside-diphosphate reductase (CDP), EC 1.17.4.1
   CDP + Reduced thioredoxin => DCDP + H2O + Oxidized thioredoxin  (cytosol)
   Genes: WP_055105844.1 or WP_055108639.1 or (WP_055106654.1 and WP_055106655.1) or (WP_055107880.1 and WP_055107882.1 and WP_074048638.1)

17. Cytidylate kinase (dCMP), EC 2.7.4.25
   ATP + DCMP <=> ADP + DCDP  (cytosol)
   Genes: WP_083484947.1

18. Nucleoside-diphosphate kinase (ATP:dCDP), EC 2.7.4.6
   ATP + DCDP <=> ADP + DCTP  (cytosol)
   Genes: WP_055107769.1

19. Nucleoside triphosphate pyrophosphorylase (dctp), EC 3.6.1.65
   DCTP + H2O => DCMP + H+ + Diphosphate  (cytosol)
   Genes: WP_055105395.1 or WP_055109296.1

20. 5'-nucleotidase (dCMP), EC 3.1.3.89
   DCMP + H2O => Deoxycytidine + Phosphate  (cytosol)
   Genes: WP_055108802.1 or WP_083485115.1

21. Deoxycytidine deaminase, EC 3.5.4.5
   Deoxycytidine + H+ + H2O => Deoxyuridine + Ammonium  (cytosol)
   Genes: WP_055107427.1

22. Deoxyuridine kinase (ATP:Deoxyuridine), EC 2.7.1.21
   ATP + Deoxyuridine => ADP + DUMP + H+  (cytosol)
   Genes: WP_055109732.1

23. 5'-nucleotidase (dUMP), EC 3.1.3.89
   DUMP + H2O => Deoxyuridine + Phosphate  (cytosol)
   Genes: WP_055107847.1 or WP_055107973.1 or WP_055108101.1 or WP_055108802.1 or WP_083485115.1

24. Deoxyuridine phosphorylase, EC 2.4.2.4
   Deoxyuridine + Phosphate <=> 2-Deoxy-D-ribose 1-phosphate + Uracil  (cytosol)
   Genes: WP_055105276.1 or WP_055106283.1

25. Purine-nucleoside phosphorylase (Deoxyadenosine), EC 2.4.2.1
   Deoxyadenosine + Phosphate <=> 2-Deoxy-D-ribose 1-phosphate + Adenine  (cytosol)
   Genes: WP_055105277.1 or WP_055106283.1 or WP_055107711.1

26. Purine-nucleoside phosphorylase (Deoxyguanosine), EC 2.4.2.4
   Deoxyguanosine + Phosphate <=> 2-Deoxy-D-ribose 1-phosphate + Guanine  (cytosol)
   Genes: WP_055105277.1 or WP_055106283.1 or WP_055107711.1

27. Purine-nucleoside phosphorylase (Deoxyinosine), EC 2.4.2.4
   Deoxyinosine + Phosphate <=> 2-Deoxy-D-ribose 1-phosphate + Hypoxanthine  (cytosol)
   Genes: WP_055105277.1 or WP_055106283.1 or WP_055107711.1

28. Thymidine phosphorylase, EC 2.4.2.4
   Phosphate + Thymidine <=> 2-Deoxy-D-ribose 1-phosphate + Thymine  (cytosol)
   Genes: WP_055105276.1

29. Hypoxanthine phosphoribosyltransferase (Hypoxanthine), EC 2.4.2.8
   Hypoxanthine + 5-Phospho-alpha-D-ribose 1-diphosphate => IMP + Diphosphate  (cytosol)
   Genes: WP_055105407.1

30. Purine-nucleoside phosphorylase (Inosine), EC 2.4.2.15
   Inosine + Phosphate <=> Hypoxanthine + Alpha-D-Ribose 1-phosphate  (cytosol)
   Genes: WP_055105277.1 or WP_055106283.1 or WP_055107711.1

31. Purine-nucleoside phosphorylase (Adenosine), EC 2.4.2.1
   Adenosine + Phosphate <=> Adenine + Alpha-D-Ribose 1-phosphate  (cytosol)
   Genes: WP_055105277.1 or WP_055106283.1 or WP_055107711.1

32. Adenine deaminase, EC 3.5.4.2
   Adenine + H+ + H2O => Hypoxanthine + Ammonium  (cytosol)
   Genes: WP_055105502.1 or WP_055108064.1

33. Adenine phosphoribosyltransferase, EC 2.4.2.8
   Adenine + 5-Phospho-alpha-D-ribose 1-diphosphate => AMP + Diphosphate  (cytosol)
   Genes: WP_055105135.1

34. Purine-nucleoside phosphorylase (Guanosine), EC 2.4.2.15
   Guanosine + Phosphate <=> Guanine + Alpha-D-Ribose 1-phosphate  (cytosol)
   Genes: WP_055105277.1 or WP_055106283.1 or WP_055107711.1

35. Guanine deaminase, EC 3.5.4.3
   Guanine + H+ + H2O => Ammonium + Xanthine  (cytosol)
   Genes: WP_055108742.1 or WP_055110180.1

36. Purine-nucleoside phosphorylase (Xanthosine), EC 2.4.2.1
   Phosphate + Xanthosine <=> Alpha-D-Ribose 1-phosphate + Xanthine  (cytosol)
   Genes: WP_055105277.1 or WP_055106283.1 or WP_055107711.1

37. Pyrimidine-nucleoside phosphorylase (uracil), EC 2.4.2.3
   Phosphate + Uridine <=> Alpha-D-Ribose 1-phosphate + Uracil  (cytosol)
   Genes: WP_055105276.1 or WP_055106852.1

38. Uracil phosphoribosyltransferase, EC 2.4.2.9
   5-Phospho-alpha-D-ribose 1-diphosphate + Uracil => Diphosphate + UMP  (cytosol)
   Genes: WP_055106111.1 or WP_055107490.1

39. 5'-nucleotidase (UMP), EC 3.1.3.5
   H2O + UMP => Phosphate + Uridine  (cytosol)
   Genes: WP_055107847.1 or WP_055107973.1 or WP_055108101.1 or WP_083485115.1

40. UMP kinase, EC 2.7.4.4
   ATP + UMP <=> ADP + UDP  (cytosol)
   Genes: WP_055108432.1 or WP_083484947.1

41. Xanthine phosphoribosyltransferase, EC 2.4.2.8
   5-Phospho-alpha-D-ribose 1-diphosphate + Xanthine => Diphosphate + Xanthosine 5'-phosphate  (cytosol)
   Genes: WP_055105385.1 or WP_055106591.1

42. 5'-nucleotidase (XMP), EC 3.1.3.5
   H2O + Xanthosine 5'-phosphate => Phosphate + Xanthosine  (cytosol)
   Genes: WP_083485115.1

43. Xanthosine hydrolase, EC 3.2.2.1
   H2O + Xanthosine => D-Ribose + Xanthine  (cytosol)
   Genes: WP_055108537.1 or WP_083485190.1

44. Guanine phosphoribosyltransferase, EC 2.4.2.8
   Guanine + 5-Phospho-alpha-D-ribose 1-diphosphate => GMP + Diphosphate  (cytosol)
   Genes: WP_055105135.1 or WP_055105407.1

45. Guanylate kinase (GMP:ATP), EC 2.7.4.8
   ATP + GMP <=> ADP + GDP  (cytosol)
   Genes: WP_055107584.1

46. 5'-nucleotidase (GMP), EC 3.1.3.5
   GMP + H2O => Guanosine + Phosphate  (cytosol)
   Genes: WP_083485115.1

47. Thymidylate synthase, EC 2.1.1.45
   DUMP + 5,10-Methylenetetrahydrofolate => 7,8-Dihydrofolate + DTMP  (cytosol)
   Genes: WP_055108008.1

48. DTMP kinase, EC 2.7.4.9
   ATP + DTMP <=> ADP + DTDP  (cytosol)
   Genes: WP_055105372.1

49. Nucleoside-diphosphate kinase (ATP:dTDP), EC 2.7.4.6
   ATP + DTDP <=> ADP + DTTP  (cytosol)
   Genes: WP_055107769.1

50. Nucleoside triphosphate pyrophosphorylase (dttp), EC 3.6.1.19
   DTTP + H2O => DTMP + H+ + Diphosphate  (cytosol)
   Genes: WP_055105395.1

51. 5'-nucleotidase (dTMP), EC 3.1.3.89
   DTMP + H2O => Phosphate + Thymidine  (cytosol)
   Genes: WP_055107847.1 or WP_055107973.1 or WP_055108101.1 or WP_055108802.1 or WP_083485115.1

52. Thymidine kinase (ATP:thymidine), EC 2.7.1.21
   ATP + Thymidine => ADP + DTMP + H+  (cytosol)
   Genes: WP_055109732.1

53. Uridylate kinase (dUMP), EC 2.7.4.9
   ATP + DUMP <=> ADP + DUDP  (cytosol)
   Genes: WP_055105372.1 or WP_055108432.1 or WP_083484947.1

54. Nucleoside-diphosphate kinase (ATP:dUDP), EC 2.7.4.6
   ATP + DUDP <=> ADP + DUTP  (cytosol)
   Genes: WP_055107769.1

55. DUTP diphosphatase, EC 3.6.1.23
   DUTP + H2O => DUMP + H+ + Diphosphate  (cytosol)
   Genes: WP_055108411.1

56. Nucleoside triphosphate pyrophosphorylase (ctp), EC 3.6.1.8
   CTP + H2O => CMP + H+ + Diphosphate  (cytosol)
   Genes: WP_055105395.1 or WP_055109296.1

57. Ribonucleoside triphosphate reductase  CTP, EC 1.17.4.2
   CTP + Reduced thioredoxin => DCTP + H2O + Oxidized thioredoxin  (cytosol)
   Genes: WP_055105870.1 or WP_055106652.1

58. Diguanylate cyclase
   2 GTP => 2 Diphosphate + Cyclic diguanosine monophosphate  (cytosol)
   Genes: WP_055105296.1 or WP_055106205.1 or WP_055106364.1 or WP_055106814.1 or WP_055106956.1 or WP_055107551.1 or WP_055108249.1 or WP_055109029.1 or WP_055109446.1 or WP_083484721.1

59. GTP amine hydrolysis (spontaneous)
   GTP + H+ + H2O => Ammonium + XTP  (cytosol)
   Genes: none (spontaneous)

60. Nucleoside triphosphate pyrophosphorylase (xtp), EC 3.6.1.66
   H2O + XTP => H+ + Diphosphate + Xanthosine 5'-phosphate  (cytosol)
   Genes: WP_055109145.1

61. Inosine hydrolase, EC 3.2.2.8
   H2O + Inosine => Hypoxanthine + D-Ribose  (cytosol)
   Genes: WP_055108537.1 or WP_083485190.1

62. Linear diguanylate phosphodiesterase
   H2O + 5-Phosphoguanylyl(3->5)guanosine => 2 GMP + H+  (cytosol)

63. Nucleoside-diphosphate kinase (ATP:GDP), EC 2.7.4.6
   ATP + GDP <=> ADP + GTP  (cytosol)
   Genes: WP_055107769.1

64. Nucleoside-diphosphate kinase (ATP:UDP), EC 2.7.4.6
   ATP + UDP <=> ADP + UTP  (cytosol)
   Genes: WP_055107769.1

65. Nucleoside triphosphate pyrophosphorylase (utp), EC 3.6.1.8
   H2O + UTP => H+ + Diphosphate + UMP  (cytosol)
   Genes: WP_055105395.1

66. Ribonucleoside triphosphate reductase  UTP, EC 1.17.4.2
   Reduced thioredoxin + UTP => DUTP + H2O + Oxidized thioredoxin  (cytosol)
   Genes: WP_055105870.1 or WP_055106652.1

67. Nicotinate-nucleotide adenylyltransferase, EC 2.7.7.18
   ATP + H+ + Nicotinate D-ribonucleotide <=> Deamino-NAD+ + Diphosphate  (cytosol)
   Genes: WP_055107334.1

68. 5'-nucleotidase (CMP), EC 3.1.3.91
   CMP + H2O => Cytidine + Phosphate  (cytosol)
   Genes: WP_083485115.1

69. Cytidine deaminase, EC 3.5.4.5
   Cytidine + H+ + H2O => Ammonium + Uridine  (cytosol)
   Genes: WP_055107427.1

70. 5'-nucleotidase (AMP), EC 3.1.3.5
   AMP + H2O => Adenosine + Phosphate  (cytosol)
   Genes: WP_083485115.1

71. Nucleoside-triphosphatase (GTP), EC 3.6.5.6
   GTP + H2O => GDP + H+ + Phosphate  (cytosol)
   Genes: WP_055107594.1

72. Nucleoside triphosphate pyrophosphorylase (gtp), EC 3.6.1.8
   GTP + H2O => GMP + H+ + Diphosphate  (cytosol)
   Genes: WP_055105395.1 or WP_055107411.1 or WP_055109296.1

73. Nucleoside triphosphate pyrophosphorylase (atp), EC 3.6.1.8
   ATP + H2O => AMP + H+ + Diphosphate  (cytosol)
   Genes: WP_055105395.1

74. Ribonucleoside-diphosphate reductase (ADP), EC 1.17.4.1
   ADP + Reduced thioredoxin => DADP + H2O + Oxidized thioredoxin  (cytosol)
   Genes: WP_055105844.1 or WP_055108639.1 or (WP_055106654.1 and WP_055106655.1) or (WP_055107880.1 and WP_055107882.1 and WP_074048638.1)

75. Deoxyadenylate kinase, EC 2.7.4.3
   ATP + DAMP <=> ADP + DADP  (cytosol)
   Genes: WP_055105090.1 or WP_055107796.1

76. Nucleoside-diphosphate kinase (ATP:dADP), EC 2.7.4.6
   ATP + DADP <=> ADP + DATP  (cytosol)
   Genes: WP_055107769.1

77. DATP amine hydrolysis (spontaneous)
   DATP + H+ + H2O => DITP + Ammonium  (cytosol)
   Genes: none (spontaneous)

78. Nucleoside triphosphate pyrophosphorylase (ditp), EC 3.6.1.66
   DITP + H2O => DIMP + H+ + Diphosphate  (cytosol)
   Genes: WP_055105395.1 or WP_055109145.1

79. 5'-nucleotidase (dIMP)
   DIMP + H2O => Deoxyinosine + Phosphate  (cytosol)
   Genes: WP_055108802.1

80. Nucleoside triphosphate pyrophosphorylase (datp), EC 3.6.1.19
   DATP + H2O => DAMP + H+ + Diphosphate  (cytosol)
   Genes: WP_055105395.1

81. 5'-nucleotidase (dAMP), EC 3.1.3.89
   DAMP + H2O => Deoxyadenosine + Phosphate  (cytosol)
   Genes: WP_055108802.1 or WP_083485115.1

82. Ribonucleoside-diphosphate reductase (GDP), EC 1.17.4.1
   GDP + Reduced thioredoxin => DGDP + H2O + Oxidized thioredoxin  (cytosol)
   Genes: WP_055105844.1 or WP_055108639.1 or (WP_055106654.1 and WP_055106655.1) or (WP_055107880.1 and WP_055107882.1 and WP_074048638.1)

83. Deoxyguanylate kinase (dGMP:ATP), EC 2.7.4.8
   ATP + DGMP <=> ADP + DGDP  (cytosol)
   Genes: WP_055107584.1

84. Nucleoside-diphosphate kinase (ATP:dGDP), EC 2.7.4.6
   ATP + DGDP <=> ADP + DGTP  (cytosol)
   Genes: WP_055107769.1

85. Nucleoside triphosphate pyrophosphorylase (dgtp), EC 3.6.1.19
   DGTP + H2O => DGMP + H+ + Diphosphate  (cytosol)
   Genes: WP_055105395.1 or WP_055107411.1 or WP_055109296.1

86. 5'-nucleotidase (dGMP), EC 3.1.3.89
   DGMP + H2O => Deoxyguanosine + Phosphate  (cytosol)
   Genes: WP_055108802.1 or WP_083485115.1

87. Ribonucleoside-diphosphate reductase (UDP), EC 1.17.4.1
   Reduced thioredoxin + UDP => DUDP + H2O + Oxidized thioredoxin  (cytosol)
   Genes: WP_055105844.1 or WP_055108639.1 or (WP_055106654.1 and WP_055106655.1) or (WP_055107880.1 and WP_055107882.1 and WP_074048638.1)

88. Ribonucleoside triphosphate reductase  ATP, EC 1.17.4.2
   ATP + Reduced thioredoxin => DATP + H2O + Oxidized thioredoxin  (cytosol)
   Genes: WP_055105870.1 or WP_055106652.1

89. Ribonucleoside triphosphate reductase  GTP, EC 1.17.4.2
   GTP + Reduced thioredoxin => DGTP + H2O + Oxidized thioredoxin  (cytosol)
   Genes: WP_055105870.1 or WP_055106652.1